KBase model GCF_000024065.1: Purine metabolism
Organism: Jonesia denitrificans DSM 20603
51 reactions and 40 genes.
The model file names no subsystems; reactions are grouped by the subsystem or pathway that their identifiers have in BiGG, VMH, KEGG or MetaCyc, so a group may be only a fragment of its pathway.

reaction | equation | compartment | EC | gene rule | PMID
rxn00097_c0: ATP:AMP phosphotransferase | ATP + AMP + H+ <-> 2 ADP | cytosol | 2.7.4.3 | JDEN_RS03050 | -
rxn02938_c0: 1-(5-Phospho-D-ribosyl)-5-amino-4-imidazolecarboxylate carboxy-lyase | H+ + 5'-Phosphoribosyl-4-carboxy-5-aminoimidazole -> CO2 + AIR | cytosol | 4.1.1.21 | (JDEN_RS09410 and JDEN_RS09405) or JDEN_RS09410 or JDEN_RS09405 | -
rxn02937_c0: 2-(Formamido)-N1-(5-phosphoribosyl)acetamidine cyclo-ligase (ADP-forming) | ATP + 5'-Phosphoribosylformylglycinamidine <-> ADP + Phosphate + H+ + AIR | cytosol | 6.3.3.1 | JDEN_RS11785 | -
rxn01445_c0: 2'-Deoxyguanosine 5'-monophosphate phosphohydrolase | H2O + dGMP -> Phosphate + Deoxyguanosine | cytosol | 3.1.3.5 | JDEN_RS03505 | -
rxn01352_c0: dGTP triphosphohydrolase | H2O + dGTP <-> Deoxyguanosine + Triphosphate | cytosol | 3.1.5.1 | JDEN_RS07670 | -
rxn01446_c0: Deoxyguanosine:orthophosphate ribosyltransferase | Phosphate + Deoxyguanosine <-> Guanine + deoxyribose-1-phosphate | cytosol | 2.4.2.1, 2.4.2.4 | JDEN_RS04180 | -
rxn01548_c0: guanosine:phosphate alpha-D-ribosyltransferase | Phosphate + Guanosine <-> Guanine + Ribose 1-phosphate | cytosol | 2.4.2.1, 2.4.2.15 | JDEN_RS04180 | -
rxn00915_c0: GMP:diphosphate 5-phospho-alpha-D-ribosyltransferase | PRPP + Guanine -> PPi + H+ + GMP | cytosol | 2.4.2.22, 2.4.2.7, 2.4.2.8 | JDEN_RS10585 or JDEN_RS08770 | -
rxn00913_c0: Guanosine 5'-monophosphate phosphohydrolase | H2O + GMP -> Phosphate + Guanosine | cytosol | 3.1.3.5 | JDEN_RS03505 | -
rxn00239_c0: ATP:GMP phosphotransferase | ATP + H+ + GMP <-> ADP + GDP | cytosol | 2.7.4.8 | JDEN_RS06640 | -
rxn01358_c0: inosine:phosphate alpha-D-ribosyltransferase | Phosphate + Inosine <-> HYXN + Ribose 1-phosphate | cytosol | 2.4.2.1, 2.4.2.15 | JDEN_RS04180 | -
rxn00836_c0: IMP:diphosphate phospho-D-ribosyltransferase | PRPP + HYXN -> PPi + H+ + IMP | cytosol | 2.4.2.8 | JDEN_RS10585 | -
rxn00838_c0: IMP:L-aspartate ligase (GDP-forming) | GTP + L-Aspartate + IMP -> Phosphate + GDP + 2 H+ + Adenylosuccinate | cytosol | 6.3.4.4 | JDEN_RS12125 | -
rxn00800_c0: N6-(1,2-dicarboxyethyl)AMP AMP-lyase (fumarate-forming) | Adenylosuccinate <-> AMP + Fumarate | cytosol | 4.3.2.2 | JDEN_RS12425 | -
rxn03136_c0: 1-(5'-Phosphoribosyl)-5-amino-4-(N-succinocarboxamide)-imidazole AMP-lyase | SAICAR <-> H+ + Fumarate + AICAR | cytosol | 4.3.2.2 | JDEN_RS12425 | -
rxn03137_c0: 10-Formyltetrahydrofolate:5'-phosphoribosyl-5-amino-4-imidazolecarboxamide formyltransferase | 10-Formyltetrahydrofolate + AICAR <-> Tetrahydrofolate + FAICAR | cytosol | 2.1.2.3 | JDEN_RS03415 | -
rxn03004_c0: 10-Formyltetrahydrofolate:5'-phosphoribosylglycinamide formyltransferase | 10-Formyltetrahydrofolate + GAR <-> H+ + Tetrahydrofolate + N-Formyl-GAR | cytosol | 2.1.2.2 | JDEN_RS03410 | -
rxn03084_c0: 5'-Phosphoribosylformylglycinamide:L-glutamine amido-ligase (ADP-forming) | H2O + ATP + L-Glutamine + N-Formyl-GAR -> ADP + Phosphate + L-Glutamate + H+ + 5'-Phosphoribosylformylglycinamidine | cytosol | 6.3.5.3 | JDEN_RS12100 and JDEN_RS12095 and JDEN_RS11850 | -
rxn00832_c0: IMP 1,2-hydrolase (decyclizing) | H2O + IMP <-> FAICAR | cytosol | 2.1.2.3, 3.5.4.10 | JDEN_RS03415 | -
rxn00831_c0: Inosine 5'-monophosphate phosphohydrolase | H2O + IMP -> Phosphate + Inosine | cytosol | 3.1.3.5, 3.1.3.99 | JDEN_RS03505 | -
rxn00834_c0: IMP:NAD+ oxidoreductase | H2O + NAD + IMP <-> NADH + H+ + XMP | cytosol | 1.1.1.205 | JDEN_RS03220 and JDEN_RS03205 | -
rxn00917_c0: Xanthosine-5'-phosphate:L-glutamine amido-ligase (AMP-forming) | H2O + ATP + L-Glutamine + XMP -> PPi + AMP + L-Glutamate + 3 H+ + GMP | cytosol | 6.3.5.2 | JDEN_RS03260 | -
rxn01961_c0: Xanthosine 5'-phosphate phosphohydrolase | H2O + XMP -> Phosphate + Xanthosine | cytosol | 3.1.3.5 | JDEN_RS03505 | -
rxn01649_c0: Xanthosine:orthophosphate ribosyltransferase | Phosphate + Xanthosine <-> XAN + Ribose 1-phosphate | cytosol | 2.4.2.-, 2.4.2.1 | JDEN_RS04180 | -
rxn01544_c0: XMP:pyrophosphate phosphoribosyltransferase | PRPP + XAN -> PPi + H+ + XMP | cytosol | 2.4.2.22, 2.4.2.8 | JDEN_RS10585 or JDEN_RS08770 | -
rxn01138_c0: Adenosine:phosphate alpha-D-ribosyltransferase | Phosphate + Adenosine <-> Adenine + Ribose 1-phosphate | cytosol | 2.4.2.1 | JDEN_RS04180 | -
rxn00139_c0: AMP:diphosphate phospho-D-ribosyltransferase | PRPP + Adenine -> PPi + AMP + H+ | cytosol | 2.4.2.7, 2.4.2.8 | JDEN_RS06865 | -
rxn01859_c0: Deoxyadenosine:orthophosphate ribosyltransferase | Phosphate + Deoxyadenosine <-> Adenine + deoxyribose-1-phosphate | cytosol | 2.4.2.1 | JDEN_RS04180 | -
rxn01985_c0: Deoxyinosine:orthophosphate ribosyltransferase | Phosphate + Deoxyinosine <-> HYXN + deoxyribose-1-phosphate | cytosol | 2.4.2.1, 2.4.2.4 | JDEN_RS04180 | -
rxn05234_c0: 2'-Deoxyguanosine 5'-triphosphate:oxydized-thioredoxin 2'-oxidoreductase | GTP + trdrd -> H2O + dGTP + trdox | cytosol | 1.17.4.2 | JDEN_RS11050 | -
rxn01353_c0: ATP:dGDP phosphotransferase | ATP + dGDP <-> ADP + dGTP | cytosol | 2.7.4.6 | JDEN_RS04890 | -
rxn04457_c0: rxn04457 | 5-Hydroxy-2-oxo-4-ureido-2,5-dihydro-1H-imidazole-5-carboxylate -> CO2 + (R)-Allantoin | cytosol | - | - | -
rxn00790_c0: 5-phosphoribosylamine:diphosphate phospho-alpha-D-ribosyltransferase (glutamate-amidating) | H2O + L-Glutamine + PRPP -> PPi + L-Glutamate + H+ + 5-Phosphoribosylamine | cytosol | 2.4.2.14 | JDEN_RS11790 | -
rxn02895_c0: 5-Phospho-D-ribosylamine:glycine ligase (ADP-forming) | ATP + Glycine + 5-Phosphoribosylamine -> ADP + Phosphate + H+ + GAR | cytosol | 6.3.4.13 | JDEN_RS12110 | -
rxn00237_c0: ATP:GDP phosphotransferase | ATP + GDP <-> ADP + GTP | cytosol | 2.7.4.6 | JDEN_RS04890 | -
rxn00132_c0: Adenosine 5'-monophosphate phosphohydrolase | H2O + AMP -> Phosphate + Adenosine | cytosol | 3.1.3.5 | JDEN_RS03505 | -
rxn01137_c0: Adenosine aminohydrolase | H2O + H+ + Adenosine -> NH3 + Inosine | cytosol | 3.5.4.4 | JDEN_RS02860 and JDEN_RS04160 and JDEN_RS07955 | -
rxn01509_c0: ATP:(d)GMP phosphotransferase | ATP + H+ + dGMP <-> ADP + dGDP | cytosol | 2.7.4.12, 2.7.4.8 | JDEN_RS06640 | -
rxn03147_c0: 1-(5-Phosphoribosyl)-5-amino-4-carboxyimidazole:L-aspartate ligase (ADP-forming) | ATP + L-Aspartate + 5'-Phosphoribosyl-4-carboxy-5-aminoimidazole -> ADP + Phosphate + H+ + SAICAR | cytosol | 6.3.2.6 | JDEN_RS12105 | -
rxn00515_c0: ATP:IDP phosphotransferase | ATP + IDP <-> ADP + ITP | cytosol | 2.7.4.6 | JDEN_RS04890 | -
rxn00775_c0: ADPribose ribophosphohydrolase | H2O + ADPribose -> AMP + 2 H+ + ribose-5-phosphate | cytosol | 3.6.1.-, 3.6.1.13, 3.6.1.21 | JDEN_RS04455 and JDEN_RS05695 | -
rxn05231_c0: 2'-Deoxyadenosine 5'-diphosphate:oxidized-thioredoxin 2'-oxidoreductase | ADP + trdrd -> H2O + dADP + trdox | cytosol | 1.17.4.1 | JDEN_RS08830 and JDEN_RS00115 and JDEN_RS08825 | -
rxn01127_c0: ATP:dAMP phosphotransferase | ATP + H+ + dAMP <-> ADP + dADP | cytosol | 2.7.4.11, 2.7.4.3 | JDEN_RS03050 | -
rxn00839_c0: ATP:dADP phosphotransferase | ATP + dADP <-> ADP + dATP | cytosol | 2.7.4.6 | JDEN_RS04890 | -
rxn00379_c0: ATP:sulfate adenylyltransferase | ATP + Sulfate <-> PPi + APS | cytosol | 2.7.7.4 | JDEN_RS03310 or JDEN_RS03305 | -
rxn00303_c0: ATP:GTP 3'-diphosphotransferase | ATP + GTP <-> AMP + 2 H+ + Guanosine 5'-triphosphate,3'-diphosphate | cytosol | 2.7.6.5 | JDEN_RS06860 or JDEN_RS01795 | -
rxn00065_c0: ATP diphosphate-lyase (cyclizing; 3',5'-cyclic-AMP-forming) | ATP -> PPi + H+ + cAMP | cytosol | 4.6.1.1 | (JDEN_RS01620 and JDEN_RS04265) or (JDEN_RS01620 and JDEN_RS04265) | -
rxn01507_c0: 2'-Deoxyadenosine 5'-monophosphate phosphohydrolase | H2O + dAMP -> Phosphate + Deoxyadenosine | cytosol | 3.1.3.5 | JDEN_RS03505 | -
rxn01858_c0: Deoxyadenosine aminohydrolase | H2O + H+ + Deoxyadenosine -> NH3 + Deoxyinosine | cytosol | 3.5.4.4 | JDEN_RS02860 and JDEN_RS04160 and JDEN_RS07955 | -
rxn05233_c0: 2'-Deoxyguanosine 5'-diphosphate:oxidized-thioredoxin 2'-oxidoreductase | GDP + trdrd -> H2O + dGDP + trdox | cytosol | 1.17.4.1 | JDEN_RS08830 and JDEN_RS00115 and JDEN_RS08825 | -
rxn05232_c0: 2'-Deoxyadenosine 5'-triphosphate:oxydized-thioredoxin 2'-oxidoreductase | ATP + trdrd -> H2O + dATP + trdox | cytosol | 1.17.4.2 | JDEN_RS11050 | -

Genes: JDEN_RS10585, JDEN_RS04180, JDEN_RS12425, JDEN_RS03050, JDEN_RS03505, JDEN_RS09410, JDEN_RS09405, JDEN_RS03260, JDEN_RS11050, JDEN_RS06865, JDEN_RS11790, JDEN_RS04890, JDEN_RS12125, JDEN_RS07670, JDEN_RS06640, JDEN_RS08770, JDEN_RS12105, JDEN_RS03415, JDEN_RS04455, JDEN_RS05695, JDEN_RS12110, JDEN_RS08830, JDEN_RS00115, JDEN_RS08825, JDEN_RS03310, JDEN_RS03305, JDEN_RS06860, JDEN_RS01795, JDEN_RS01620, JDEN_RS04265, JDEN_RS11785, JDEN_RS03220, JDEN_RS03205, JDEN_RS12100, JDEN_RS12095, JDEN_RS11850, JDEN_RS03410, JDEN_RS02860, JDEN_RS04160, JDEN_RS07955